Arginine and proline metabolism - Polynucleobacter sp. TUM22923
KEGG pathway polt00330
Organism: Polynucleobacter sp. TUM22923 (Prokaryotes > Bacteria > Betaproteobacteria > Polynucleobacter)
Projected from a reference pathway through KEGG orthologs, so not all of it need apply to this organism.
Only part of this genome's gene assignments is listed here.
Class: Metabolism > Amino acid metabolism

[Proline biosynthesis, glutamate => proline (module M00015, complete in this genome)]
1) L-Glutamate => L-Glutamyl 5-phosphate. ATP + L-Glutamate <=> ADP + L-Glutamyl 5-phosphate (R00239, EC 2.7.2.11). Catalysed by glutamate 5-kinase: TUM22923_01930.
2) L-Glutamyl 5-phosphate => L-Glutamate 5-semialdehyde. L-Glutamate 5-semialdehyde + Orthophosphate + NADP+ <=> L-Glutamyl 5-phosphate + NADPH + H+ (R03313, EC 1.2.1.41). Catalysed by glutamate-5-semialdehyde dehydrogenase: proA (TUM22923_02310).
3) L-Glutamate 5-semialdehyde <=> (S)-1-Pyrroline-5-carboxylate. L-Glutamate 5-semialdehyde <=> (S)-1-Pyrroline-5-carboxylate + H2O (R03314). Non-enzymatic.
4) (S)-1-Pyrroline-5-carboxylate <=> L-Proline. L-Proline + NADP+ <=> (S)-1-Pyrroline-5-carboxylate + NADPH + H+ (R01251, EC 1.5.1.2). Catalysed by pyrroline-5-carboxylate reductase: proC (TUM22923_15190).

[Further reactions]
(S)-1-Pyrroline-5-carboxylate <=> L-Proline. L-Proline + NAD+ <=> (S)-1-Pyrroline-5-carboxylate + NADH + H+ (R01248, EC 1.5.1.2). Catalysed by pyrroline-5-carboxylate reductase: proC.
L-1-Pyrroline-3-hydroxy-5-carboxylate => Hydroxyproline. Hydroxyproline + NAD+ <=> L-1-Pyrroline-3-hydroxy-5-carboxylate + NADH + H+ (R03291, EC 1.5.1.2). Catalysed by pyrroline-5-carboxylate reductase: proC.
L-1-Pyrroline-3-hydroxy-5-carboxylate => Hydroxyproline. Hydroxyproline + NADP+ <=> L-1-Pyrroline-3-hydroxy-5-carboxylate + NADPH + H+ (R03293, EC 1.5.1.2). Catalysed by pyrroline-5-carboxylate reductase: proC.

[Modules complete in this genome]
Proline biosynthesis, glutamate => proline (M00015)
